One subsystem of AGORA2 Streptococcus oralis SK304, a genome-scale metabolic model of Streptococcus oralis SK304, version 2.01: 17 reactions and 22 genes.

1. beta-D-Glucose-6-phosphateNADP+ 1-oxoreductase, EC 1.1.1.49
   beta-D-glucose 6-phosphate + NADP+ <-> 6-phospho-D-glucono-1,5-lactone + H+ + NADPH  (cytosol)
   Genes: 1161421.3.1252_46.peg

2. 6-Phosphogluconolactonase, EC 3.1.1.31
   6-phospho-D-glucono-1,5-lactone + H2O -> 6-Phospho-D-gluconate + H+  (cytosol)
   Genes: 1161421.3.1438_32.peg

3. Phosphogluconate Dehydrogenase, EC 1.1.1.351, 1.1.1.44
   6-Phospho-D-gluconate + NADP+ -> CO2 + NADPH + D-ribulose 5-phosphate(2-)  (cytosol)
   Genes: 1161421.3.407_18.peg

4. Ribulose 5-Phosphate 3-Epimerase, EC 5.1.3.1
   D-ribulose 5-phosphate(2-) <-> D-xylulose 5-phosphate(2-)  (cytosol)
   Genes: (HMPREF1125_RS12170 or WP_000085010.1) or (HMPREF1125_RS04655 or WP_000131474.1)

5. Transketolase, EC 2.2.1.1
   alpha-D-Ribose 5-phosphate + D-xylulose 5-phosphate(2-) <-> Glyceraldehyde 3-phosphate + Sedoheptulose 7-phosphate  (cytosol)
   Genes: 1161421.3.872_42.peg

6. 2-Deoxy-D-ribose-5-phosphate acetaldehyde-lyase, EC 4.1.2.4
   2-deoxy-D-ribose 5-phosphate(2-) <-> Acetaldehyde + Glyceraldehyde 3-phosphate  (cytosol)
   Genes: HMPREF1125_RS08320

7. Transketolase, EC 2.2.1.1
   D-Erythrose 4-phosphate + D-xylulose 5-phosphate(2-) <-> D-Fructose 6-phosphate + Glyceraldehyde 3-phosphate  (cytosol)
   Genes: 1161421.3.872_42.peg

8. ATPSedoheptulose 7-phosphate 1-phosphotransferase, EC 2.7.1.11
   ATP + Sedoheptulose 7-phosphate -> ADP + H+ + Sedoheptulose 1,7-bisphosphate  (cytosol)
   Genes: HMPREF1125_RS09780

9. Sedoheptulose 1,7-bisphosphate D-glyceraldehyde-3-phosphate-lyase, EC 4.1.2.13
   Sedoheptulose 1,7-bisphosphate <-> Dihydroxyacetone phosphate + D-Erythrose 4-phosphate  (cytosol)
   Genes: HMPREF1125_RS03700

10. Ribose-5-Phosphate Isomerase, EC 5.3.1.6
   alpha-D-Ribose 5-phosphate <-> D-ribulose 5-phosphate(2-)  (cytosol)
   Genes: 1161421.3.1504_39.peg

11. glucose 6-phosphate dehydrogenase
   D-Glucose 6-phosphate + NADP+ -> 6-phospho-D-glucono-1,5-lactone + H+ + NADPH  (cytosol)
   Genes: 1161421.3.1252_46.peg

12. ATP:Sedoheptulose 1-Phosphotransferase, EC 2.7.1.3
   Sedoheptulose + ATP <-> Sedoheptulose 1-phosphate + ADP + H+  (cytosol)
   Genes: HMPREF1125_RS08305

13. Phosphopentomutase, EC 5.4.2.-, 5.4.2.2, 5.4.2.7
   alpha-D-Ribose 1-phosphate <-> alpha-D-Ribose 5-phosphate  (cytosol)
   Genes: WP_000033120.1 or WP_025172360.1 or HMPREF1125_RS09985

14. Phosphoribosylpyrophosphate Synthetase, EC 2.7.6.1
   ATP + alpha-D-Ribose 5-phosphate <-> AMP + H+ + 5-Phospho-alpha-D-ribose 1-diphosphate  (cytosol)
   Genes: HMPREF1125_RS05385 or HMPREF1125_RS08850 or WP_000010175.1

15. D-Ribulokinase, EC 2.7.1.47
   ATP + D-ribulose -> ADP + H+ + D-ribulose 5-phosphate(2-)  (cytosol)
   Genes: HMPREF1125_RS03570 or WP_025172321.1

16. Xylitol Dehydrogenase (D-Xyulose-Forming), EC 1.1.1.9
   NAD+ + xylitol <-> H+ + NADH + D-xylulose  (cytosol)
   Genes: HMPREF1125_RS09560

17. 2-Deoxy-D-Ribose 1-Phosphate 1, 5-Phosphomutase Ec:5.4.2.7
   2-Deoxy-D-ribose 1-phosphate <-> 2-deoxy-D-ribose 5-phosphate(2-)  (cytosol)
   Genes: HMPREF1125_RS09985 or WP_025172360.1 or WP_000033120.1

Genes: HMPREF1125_RS08320, HMPREF1125_RS03700, 1161421.3.1252_46.peg, 1161421.3.407_18.peg, HMPREF1125_RS08305, HMPREF1125_RS09780, 1161421.3.1438_32.peg, WP_000033120.1, WP_025172360.1, HMPREF1125_RS09985, HMPREF1125_RS05385, HMPREF1125_RS08850, WP_000010175.1, HMPREF1125_RS03570, WP_025172321.1, HMPREF1125_RS12170, WP_000085010.1, HMPREF1125_RS04655, WP_000131474.1, 1161421.3.1504_39.peg, 1161421.3.872_42.peg, HMPREF1125_RS09560

Subsystem: Pentose phosphate pathway